1262830.0 (lanl/friendlyNets): Pyrimidine metabolism
Organism: Clostridium sp. CAG:632
51 reactions and 30 genes.
The model file names no subsystems; reactions are grouped by the subsystem or pathway that their identifiers have in BiGG, VMH, KEGG or MetaCyc, so a group may be only a fragment of its pathway.

1. ATP:CMP phosphotransferase, EC 2.7.4.14, 2.7.4.25
   ATP + CMP + H+ ⇌ ADP + CDP  (cytosol)
   Genes: CCY58808.1 or CCY58757.1 or CCY58413.1

2. ATP:CDP phosphotransferase, EC 2.7.4.6
   ATP + CDP → ADP + CTP  (cytosol)

3. 2'-Deoxyuridine 5'-triphosphate:oxydized-thioredoxin 2'-oxidoreductase, EC 1.17.4.2
   trdrd + CTP → trdox + H2O + dCTP  (cytosol)
   Genes: CCY59571.1

4. dCTP:cytidine 5'-phosphotransferase, EC 2.7.1.48
   dCTP + Cytidine ⇌ CMP + H+ + dCDP  (cytosol)
   Genes: CCY58220.1

5. ATP:dCMP phosphotransferase, EC 2.7.4.14, 2.7.4.25
   dCMP + ATP + H+ ⇌ dCDP + ADP  (cytosol)
   Genes: CCY58808.1 or CCY58757.1 or CCY58413.1

6. dCTP:uridine 5'-phosphotransferase, EC 2.7.1.48
   Uridine + dCTP ⇌ H+ + UMP + dCDP  (cytosol)
   Genes: CCY58220.1

7. dATP:uridine 5'-phosphotransferase, EC 2.7.1.48
   dATP + Uridine ⇌ dADP + H+ + UMP  (cytosol)
   Genes: CCY58220.1

8. Uridine 5'-monophosphate phosphohydrolase, EC 3.1.3.5
   H2O + UMP → Phosphate + Uridine  (cytosol)
   Genes: CCY58179.1

9. dTTP:uridine 5'-phosphotransferase, EC 2.7.1.48
   Uridine + TTP → H+ + UMP + dTDP  (cytosol)
   Genes: CCY58220.1

10. dGTP:uridine 5'-phosphotransferase, EC 2.7.1.48
   dGTP + Uridine ⇌ H+ + UMP + dGDP  (cytosol)
   Genes: CCY58220.1

11. ATP:UMP phosphotransferase, EC 2.7.4.14, 2.7.4.22, 2.7.4.4
   ATP + H+ + UMP ⇌ ADP + UDP  (cytosol)
   Genes: CCY58837.1

12. dUTP:uridine 5'-phosphotransferase, EC 2.7.1.48
   Uridine + dUTP ⇌ H+ + UMP + dUDP  (cytosol)
   Genes: CCY58220.1

13. dUTP:cytidine 5'-phosphotransferase, EC 2.7.1.48
   dUTP + Cytidine ⇌ dUDP + CMP + H+  (cytosol)
   Genes: CCY58220.1

14. ATP:dUMP phosphotransferase, EC 2.7.4.4, 2.7.4.9
   ATP + H+ + dUMP ⇌ ADP + dUDP  (cytosol)
   Genes: CCY58557.1

15. dGTP:cytidine 5'-phosphotransferase, EC 2.7.1.48
   dGTP + Cytidine ⇌ CMP + H+ + dGDP  (cytosol)
   Genes: CCY58220.1

16. ATP:dTMP phosphotransferase, EC 2.7.4.12, 2.7.4.13, 2.7.4.9
   ATP + H+ + dTMP ⇌ ADP + dTDP  (cytosol)
   Genes: CCY58557.1

17. ATP:dTDP phosphotransferase, EC 2.7.4.6
   ATP + dTDP → ADP + TTP  (cytosol)

18. dTTP:cytidine 5'-phosphotransferase, EC 2.7.1.48
   TTP + Cytidine → CMP + H+ + dTDP  (cytosol)
   Genes: CCY58220.1

19. UTP:uridine 5'-phosphotransferase, EC 2.7.1.48
   UTP + Uridine → UDP + H+ + UMP  (cytosol)
   Genes: CCY58220.1

20. Uridine:phosphate alpha-D-ribosyltransferase, EC 2.4.2.2, 2.4.2.3
   Phosphate + Uridine ⇌ Uracil + Ribose 1-phosphate  (cytosol)
   Genes: CCY57926.1 or CCY59030.1

21. UMP:diphosphate phospho-alpha-D-ribosyltransferase, EC 2.4.2.9
   Uracil + PRPP → PPi + H+ + UMP  (cytosol)
   Genes: CCY58383.1

22. 5,6-Dihydrouracil:NADP+ oxidoreductase, EC 1.3.1.2
   Hydrouracil + NADP ⇌ NADPH + H+ + Uracil  (cytosol)
   Genes: CCY57917.1

23. deoxyuridine:orthophosphate 2-deoxy-D-ribosyltransferase, EC 2.4.2.1, 2.4.2.23, 2.4.2.3
   Phosphate + Deoxyuridine ⇌ Uracil + deoxyribose-1-phosphate  (cytosol)
   Genes: CCY59692.1 or CCY59030.1

24. thymidine:phosphate deoxy-alpha-D-ribosyltransferase, EC 2.4.2.2, 2.4.2.4
   Thymidine + Phosphate ⇌ Thymine + deoxyribose-1-phosphate  (cytosol)
   Genes: CCY59030.1

25. 5,6-Dihydrothymine:NADP+ oxidoreductase, EC 1.3.1.2
   Dihydrothymine + NADP ⇌ NADPH + H+ + Thymine  (cytosol)
   Genes: CCY57917.1

26. Cytidine:orthophosphate alpha-D-ribosyltransferase, EC 2.4.2.2
   Phosphate + Cytidine ⇌ Cytosine + Ribose 1-phosphate  (cytosol)
   Genes: CCY59030.1

27. dATP:cytidine 5'-phosphotransferase, EC 2.7.1.48
   dATP + Cytidine ⇌ CMP + H+ + dADP  (cytosol)
   Genes: CCY58220.1

28. NADPH:oxidized-thioredoxin oxidoreductase, EC 1.6.4.5, 1.8.1.9
   NADPH + H+ + trdox ⇌ NADP + trdrd  (cytosol)
   Genes: CCY58406.1

29. 2'-Deoxyuridine 5'-triphosphate:oxydized-thioredoxin 2'-oxidoreductase, EC 1.17.4.2
   UTP + trdrd → H2O + dUTP + trdox  (cytosol)
   Genes: CCY59571.1

30. dUTP nucleotidohydrolase, EC 3.6.1.19, 3.6.1.23
   H2O + dUTP → PPi + 2 H+ + dUMP  (cytosol)
   Genes: CCY58261.1

31. 2'-Deoxyuridine 5'-monophosphate phosphohydrolase, EC 3.1.3.5
   H2O + dUMP → Phosphate + Deoxyuridine  (cytosol)
   Genes: CCY58179.1

32. ATP:deoxyuridine 5'-phosphotransferase, EC 2.7.1.21
   ATP + Deoxyuridine → ADP + H+ + dUMP  (cytosol)

33. 5,10-Methylenetetrahydrofolate:dUMP C-methyltransferase, EC 2.1.1.45
   5-10-Methylenetetrahydrofolate + dUMP → dTMP + Dihydrofolate  (cytosol)
   Genes: CCY57971.1

34. Thymidylate 5'-phosphohydrolase, EC 3.1.3.35, 3.1.3.5
   dTMP + H2O → Phosphate + Thymidine  (cytosol)
   Genes: CCY58179.1

35. CTP diphosphohydrolase (diphosphate-forming), EC 3.6.1.-, 3.6.1.65, 3.6.1.8
   H2O + CTP → PPi + CMP + 2 H+  (cytosol)
   Genes: CCY58601.1

36. 2'-Deoxycytidine 5'-monophosphate phosphohydrolase, EC 3.1.3.-, 3.1.3.5
   H2O + dCMP → Deoxycytidine + Phosphate  (cytosol)
   Genes: CCY58179.1

37. Deoxycytidine aminohydrolase, EC 3.5.4.14, 3.5.4.5
   H2O + H+ + Deoxycytidine → Deoxyuridine + NH3  (cytosol)
   Genes: CCY58724.1

38. dCMP aminohydrolase, EC 3.5.4.12
   H2O + H+ + dCMP → dUMP + NH3  (cytosol)
   Genes: CCY59246.1

39. (S)-Dihydroorotate amidohydrolase, EC 3.5.2.3
   S-Dihydroorotate + H2O ⇌ N-Carbamoyl-L-aspartate + H+  (cytosol)
   Genes: CCY59058.1

40. Cytidine-5'-monophosphate phosphohydrolase, EC 3.1.3.5, 3.1.3.91
   H2O + CMP → Phosphate + Cytidine  (cytosol)
   Genes: CCY58179.1

41. Cytidine aminohydrolase, EC 3.5.4.5
   H2O + H+ + Cytidine → NH3 + Uridine  (cytosol)
   Genes: CCY58724.1

42. P1,P4-bis(5'-uridyl)-tetraphosphate uridylohydrolase, EC 3.6.1.17
   UppppU + H2O → UTP + H+ + UMP  (cytosol)
   Genes: CCY57760.1

43. Uridine triphosphate pyrophosphohydrolase, EC 3.6.1.19, 3.6.1.8
   H2O + UTP → PPi + 2 H+ + UMP  (cytosol)
   Genes: CCY58601.1

44. UTP:L-glutamine amido-ligase (ADP-forming), EC 6.3.4.2
   H2O + ATP + L-Glutamine + UTP → ADP + Phosphate + L-Glutamate + CTP + 2 H+  (cytosol)
   Genes: CCY58417.1

45. UTP:ammonia ligase(ADP-forming), EC 6.3.4.2
   ATP + NH3 + UTP → ADP + Phosphate + CTP + 2 H+  (cytosol)
   Genes: CCY58417.1

46. hydrogen-carbonate:L-glutamine amido-ligase (ADP-forming, carbamate-phosphorylating), EC 6.3.5.5
   H2O + 2 ATP + L-Glutamine + H2CO3 → 2 ADP + Phosphate + L-Glutamate + 2 H+ + Carbamoylphosphate  (cytosol)
   Genes: CCY57962.1 and CCY57963.1

47. Carbamoyl-phosphate:L-aspartate carbamoyltransferase, EC 2.1.3.2
   L-Aspartate + Carbamoylphosphate → Phosphate + H+ + N-Carbamoyl-L-aspartate  (cytosol)
   Genes: CCY58329.1 or CCY58330.1

48. (S)-dihydroorotate:NAD+ oxidoreductase, EC 1.3.1.14, 1.3.3.2
   NAD + S-Dihydroorotate ⇌ NADH + H+ + Orotate  (cytosol)
   Genes: CCY59063.1 or CCY59064.1

49. Orotidine-5'-phosphate:diphosphate phospho-alpha-D-ribosyl-transferase, EC 2.4.2.10
   Orotate + PRPP → PPi + H+ + Orotidylic acid  (cytosol)
   Genes: CCY58041.1

50. orotidine-5'-phosphate carboxy-lyase (UMP-forming), EC 4.1.1.23
   Orotidylic acid + H+ → UMP + CO2  (cytosol)
   Genes: CCY59062.1

51. ATP:UDP phosphotransferase, EC 2.7.4.6
   ATP + UDP → ADP + UTP  (cytosol)

Genes: CCY58808.1, CCY58757.1, CCY58413.1, CCY58220.1, CCY58179.1, CCY59571.1, CCY59062.1, CCY59246.1, CCY58041.1, CCY59058.1, CCY58601.1, CCY59030.1, CCY58383.1, CCY58417.1, CCY58329.1, CCY58330.1, CCY57760.1, CCY57962.1, CCY57963.1, CCY57926.1, CCY59063.1, CCY59064.1, CCY58557.1, CCY58724.1, CCY57917.1, CCY58837.1, CCY59692.1, CCY58261.1, CCY58406.1, CCY57971.1